AGORA2 Streptococcus pneumoniae GA11426: Tetrahydrobiopterin metabolism
Organism: Streptococcus pneumoniae GA11426
3 reactions and 2 genes.

- 6,7-dihydrobiopterin + H+ + NADH -> NAD+ + 5,6,7,8-tetrahydrobiopterin in the cytosol. 6, 7-Dihydropteridine Reductase (EC 1.5.1.34), encoded by SPAR23_RS06525.
- GTP + H2O -> 7,8-dihydroneopterin 3-triphosphate(4-) + Formate + H+ in the cytosol. GTP Cyclohydrolase I (EC 3.5.4.16), encoded by 760764.3.289_1.peg.
- 6,7-dihydrobiopterin + H+ + NADPH -> NADP+ + 5,6,7,8-tetrahydrobiopterin in the cytosol. NADPH:6, 7-Dihydropteridine Oxidoreductase Ec:1.5.1.34, encoded by SPAR23_RS06525.

Genes: SPAR23_RS06525, 760764.3.289_1.peg